# Glycolysis / Gluconeogenesis - Rhodococcus sp. B7740
KEGG pathway rhb00010
Organism: Rhodococcus sp. B7740 (Prokaryotes > Bacteria > Actinomycetota > Rhodococcus)
Genes are placed on KEGG's reference pathway by orthology. The organism may not use every step.
Class: Metabolism > Carbohydrate metabolism

Glycolysis is the process of converting glucose into pyruvate and generating small amounts of ATP (energy) and NADH (reducing power). It is a central pathway that produces important precursor metabolites: six-carbon compounds of glucose-6P and fructose-6P and three-carbon compounds of glycerone-P, glyceraldehyde-3P, glycerate-3P, phosphoenolpyruvate, and pyruvate. Acetyl-CoA, another important precursor metabolite, is produced by oxidative decarboxylation of pyruvate. When the enzyme genes of this pathway are examined in completely sequenced genomes, the reaction steps of three-carbon compounds from glycerone-P to pyruvate form a conserved core module, which is found in almost all organisms and which sometimes contains operon structures in bacterial genomes. Gluconeogenesis is a synthesis pathway of glucose from noncarbohydrate precursors. It is essentially a reversal of glycolysis with minor variations of alternative paths.

## Glycolysis (Embden-Meyerhof pathway), glucose => pyruvate (module M00001, complete in this genome)
(1) alpha-D-Glucose => alpha-D-Glucose 6-phosphate. ATP + alpha-D-Glucose <=> ADP + alpha-D-Glucose 6-phosphate (R01786, EC 2.7.1.2). Catalysed by glucokinase: NY08_3204, NY08_672. Alternatively: Polyphosphate + alpha-D-Glucose <=> Polyphosphate + alpha-D-Glucose 6-phosphate (R02189, EC 2.7.1.63). Catalysed by polyphosphate glucokinase: NY08_1237.
(2) alpha-D-Glucose 6-phosphate <=> D-Fructose 6-phosphate (R13199, EC 5.3.1.9). Catalysed by glucose-6-phosphate isomerase: NY08_2430.
(3) D-Fructose 6-phosphate => D-Fructose 1,6-bisphosphate. ATP + D-Fructose 6-phosphate <=> ADP + D-Fructose 1,6-bisphosphate (R00756, EC 2.7.1.11). Catalysed by ATP-dependent phosphofructokinase / diphosphate-dependent phosphofructokinase: NY08_1514.
(4) D-Fructose 1,6-bisphosphate <=> Glycerone phosphate + D-Glyceraldehyde 3-phosphate (R01068, EC 4.1.2.13). Catalysed by fructose-bisphosphate aldolase, class II: NY08_4495, NY08_2766.
(5) Glycerone phosphate <=> D-Glyceraldehyde 3-phosphate. D-Glyceraldehyde 3-phosphate <=> Glycerone phosphate (R01015, EC 5.3.1.1). Catalysed by triosephosphate isomerase (TIM): NY08_1105.
(6) D-Glyceraldehyde 3-phosphate <=> 3-Phospho-D-glyceroyl phosphate. D-Glyceraldehyde 3-phosphate + Orthophosphate + NAD+ <=> 3-Phospho-D-glyceroyl phosphate + NADH + H+ (R01061, EC 1.2.1.12). Catalysed by glyceraldehyde 3-phosphate dehydrogenase (phosphorylating): NY08_1107.
(7) 3-Phospho-D-glyceroyl phosphate <=> 3-Phospho-D-glycerate. ATP + 3-Phospho-D-glycerate <=> ADP + 3-Phospho-D-glyceroyl phosphate (R01512, EC 2.7.2.3). Catalysed by phosphoglycerate kinase: NY08_1106.
(8) 3-Phospho-D-glycerate <=> 2-Phospho-D-glycerate. 2-Phospho-D-glycerate <=> 3-Phospho-D-glycerate (R01518, EC 5.4.2.11). Catalysed by 2,3-bisphosphoglycerate-dependent phosphoglycerate mutase: NY08_4730.
(9) 2-Phospho-D-glycerate <=> Phosphoenolpyruvate. 2-Phospho-D-glycerate <=> Phosphoenolpyruvate + H2O (R00658, EC 4.2.1.11). Catalysed by enolase 1/2/3: NY08_2309.
(10) Phosphoenolpyruvate => Pyruvate. ATP + Pyruvate <=> ADP + Phosphoenolpyruvate (R00200, EC 2.7.1.40). Catalysed by pyruvate kinase: NY08_785.

## Gluconeogenesis, oxaloacetate => fructose-6P (module M00003, complete in this genome)
(1) Oxaloacetate => Phosphoenolpyruvate. GTP + Oxaloacetate <=> GDP + Phosphoenolpyruvate + CO2 (R00431, EC 4.1.1.32). Catalysed by phosphoenolpyruvate carboxykinase (GTP): NY08_3205. Alternatively: ITP + Oxaloacetate <=> IDP + Phosphoenolpyruvate + CO2 (R00726, EC 4.1.1.32). Catalysed by phosphoenolpyruvate carboxykinase (GTP): NY08_3205.
(2) Phosphoenolpyruvate <=> 2-Phospho-D-glycerate. Reaction R00658 (NY08_2309), as in step 9 of module M00001.
(3) 2-Phospho-D-glycerate <=> 3-Phospho-D-glycerate. Reaction R01518 (NY08_4730), as in step 8 of module M00001.
(4) 3-Phospho-D-glycerate <=> 3-Phospho-D-glyceroyl phosphate. Reaction R01512 (NY08_1106), as in step 7 of module M00001.
(5) 3-Phospho-D-glyceroyl phosphate <=> D-Glyceraldehyde 3-phosphate. Reaction R01061 (NY08_1107), as in step 6 of module M00001.
(6) D-Glyceraldehyde 3-phosphate <=> Glycerone phosphate. Reaction R01015 (NY08_1105), as in step 5 of module M00001.
(7) Glycerone phosphate + D-Glyceraldehyde 3-phosphate <=> D-Fructose 1,6-bisphosphate. Reaction R01068 (NY08_4495, NY08_2766), as in step 4 of module M00001.
(8) D-Fructose 1,6-bisphosphate => D-Fructose 6-phosphate. D-Fructose 1,6-bisphosphate + H2O <=> D-Fructose 6-phosphate + Orthophosphate (R00762, EC 3.1.3.11). Catalysed by fructose-1,6-bisphosphatase II: NY08_4959.

## Pyruvate oxidation, pyruvate => acetyl-CoA (module M00307, complete in this genome)
(1) Pyruvate + Thiamin diphosphate => 2-(alpha-Hydroxyethyl)thiamine diphosphate. Pyruvate + Thiamin diphosphate <=> 2-(alpha-Hydroxyethyl)thiamine diphosphate + CO2 (R00014, EC 1.2.4.1). Catalysed by pyruvate dehydrogenase E1 component: NY08_3125, NY08_588.
(2) 2-(alpha-Hydroxyethyl)thiamine diphosphate + Enzyme N6-(lipoyl)lysine <=> [Dihydrolipoyllysine-residue acetyltransferase] S-acetyldihydrolipoyllysine + Thiamin diphosphate (R03270, EC 1.2.4.1). Catalysed by pyruvate dehydrogenase E1 component: NY08_3125, NY08_588.
(3) [Dihydrolipoyllysine-residue acetyltransferase] S-acetyldihydrolipoyllysine <=> Acetyl-CoA + Enzyme N6-(dihydrolipoyl)lysine. Acetyl-CoA + Enzyme N6-(dihydrolipoyl)lysine <=> CoA + [Dihydrolipoyllysine-residue acetyltransferase] S-acetyldihydrolipoyllysine (R02569, EC 2.3.1.12). Catalysed by pyruvate dehydrogenase E2 component (dihydrolipoyllysine-residue acetyltransferase): NY08_636.
Alternative to steps 1-3: Pyruvate => Acetyl-CoA. Pyruvate + CoA + NAD+ <=> Acetyl-CoA + CO2 + NADH + H+ (R00209, EC 1.2.1.104). Catalysed by pyruvate dehydrogenase E1 component: NY08_3125, NY08_588; dihydrolipoyl dehydrogenase: NY08_4633, NY08_4084; pyruvate dehydrogenase E2 component (dihydrolipoyllysine-residue acetyltransferase): NY08_636.
(4) Enzyme N6-(dihydrolipoyl)lysine <=> Enzyme N6-(lipoyl)lysine. Enzyme N6-(dihydrolipoyl)lysine + NAD+ <=> Enzyme N6-(lipoyl)lysine + NADH + H+ (R07618, EC 1.8.1.4). Catalysed by dihydrolipoyl dehydrogenase: NY08_4633, NY08_4084.

## Further reactions
alpha-D-Glucose <=> beta-D-Glucose (R01602, EC 5.1.3.3). Catalysed by aldose 1-epimerase: NY08_2541.
beta-D-Glucose => beta-D-Glucose 6-phosphate. ATP + beta-D-Glucose <=> ADP + beta-D-Glucose 6-phosphate (R01600, EC 2.7.1.2). Catalysed by glucokinase: NY08_3204, NY08_672.
beta-D-Glucose => beta-D-Glucose 6-phosphate. Polyphosphate + beta-D-Glucose <=> Polyphosphate + beta-D-Glucose 6-phosphate (R02187, EC 2.7.1.63). Catalysed by polyphosphate glucokinase: NY08_1237.
alpha-D-Glucose 6-phosphate <=> beta-D-Glucose 6-phosphate (R02739, EC 5.3.1.9). Catalysed by glucose-6-phosphate isomerase: NY08_2430.
alpha-D-Glucose 6-phosphate <=> beta-D-Fructose 6-phosphate (R02740, EC 5.3.1.9). Catalysed by glucose-6-phosphate isomerase: NY08_2430.
D-Fructose 6-phosphate <=> D-Fructose 1,6-bisphosphate. Diphosphate + D-Fructose 6-phosphate <=> Orthophosphate + D-Fructose 1,6-bisphosphate (R00764, EC 2.7.1.90). Catalysed by ATP-dependent phosphofructokinase / diphosphate-dependent phosphofructokinase: NY08_1514.
Acetyl-CoA => Acetate. ATP + Acetate + CoA <=> ADP + Acetyl-CoA + Orthophosphate (R00229, EC 6.2.1.13). Catalysed by acetate---CoA ligase (ADP-forming): NY08_4215.
Acetate => Acetyl-CoA. ATP + Acetate + CoA <=> AMP + Diphosphate + Acetyl-CoA (R00235, EC 6.2.1.1). Catalysed by acetyl-CoA synthetase: NY08_3246, NY08_4276.
Acetaldehyde <=> Acetate. Acetaldehyde + NADP+ + H2O <=> Acetate + NADPH + H+ (R00711, EC 1.2.1.5, 1.2.1.-). Catalysed by aldehyde dehydrogenase (NAD(P)+): NY08_3164; aldehyde dehydrogenase: NY08_1940.
Ethanol <=> Acetaldehyde. Ethanol + NADP+ <=> Acetaldehyde + NADPH + H+ (R00746, EC 1.1.1.2). Catalysed by alcohol dehydrogenase (NADP+): NY08_4682.
Ethanol <=> Acetaldehyde. Ethanol + NAD+ <=> Acetaldehyde + NADH + H+ (R00754, EC 1.1.1.1). Catalysed by alcohol dehydrogenase, propanol-preferring: NY08_2140, NY08_2946.
D-Glucose 1-phosphate <=> alpha-D-Glucose 6-phosphate (R00959, EC 5.4.2.2). Catalysed by phosphoglucomutase: NY08_1576.
D-Glucose => alpha-D-Glucose 6-phosphate. Protein N(pi)-phospho-L-histidine + D-Glucose <=> Protein histidine + alpha-D-Glucose 6-phosphate (R02738, EC 2.7.1.199). Catalysed by sugar PTS system EIIA component: NY08_219.
Salicin => Salicin 6-phosphate. Protein N(pi)-phospho-L-histidine + Salicin <=> Protein histidine + Salicin 6-phosphate (R04394, EC 2.7.1.-). Catalysed by sugar PTS system EIIA component: NY08_219.
Arbutin => Arbutin 6-phosphate. Protein N(pi)-phospho-L-histidine + Arbutin <=> Protein histidine + Arbutin 6-phosphate (R05132, EC 2.7.1.-). Catalysed by sugar PTS system EIIA component: NY08_219.

## Compounds on the reference map, across all species
Pyruvate; Acetyl-CoA; D-Glucose; Acetate; Oxaloacetate; Thiamin diphosphate; Phosphoenolpyruvate; Acetaldehyde; D-Fructose 6-phosphate; D-Glucose 1-phosphate; Glycerone phosphate; D-Glyceraldehyde 3-phosphate; (S)-Lactate; 3-Phospho-D-glycerate; beta-D-Glucose; 3-Phospho-D-glyceroyl phosphate; alpha-D-Glucose; D-Fructose 1,6-bisphosphate; Ethanol; 2-Phospho-D-glycerate; alpha-D-Glucose 6-phosphate; 2,3-Bisphospho-D-glycerate; beta-D-Glucose 6-phosphate; Salicin; 2-(alpha-Hydroxyethyl)thiamine diphosphate; Arbutin; Arbutin 6-phosphate; Salicin 6-phosphate; Enzyme N6-(lipoyl)lysine; Enzyme N6-(dihydrolipoyl)lysine; [Dihydrolipoyllysine-residue acetyltransferase] S-acetyldihydrolipoyllysine

## Modules complete in this genome
Glycolysis, core module involving three-carbon compounds (M00002)
Gluconeogenesis, oxaloacetate => fructose-6P (M00003)
Glycolysis (Embden-Meyerhof pathway), glucose => pyruvate (M00001)
Pyruvate oxidation, pyruvate => acetyl-CoA (M00307)

## Related pathways
Citrate cycle (TCA cycle); Pentose phosphate pathway; Starch and sucrose metabolism; Pyruvate metabolism; Propanoate metabolism; Carbon fixation by Calvin cycle
